A KEGG organism pathway
Organism: Acinetobacter baumannii TYTH-1 (Prokaryotes > Bacteria > other Gammaproteobacteria > Acinetobacter)
Derived from the reference map by orthology, which does not show that the pathway is active here.

## Reaction sequence 1
1. Pyruvate => (S)-2-Acetolactate. (S)-2-Acetolactate + CO2 <=> 2 Pyruvate (R00226, EC 2.2.1.6). Catalysed by acetolactate synthase I/II/III large subunit: M3Q_1256, M3Q_795; acetolactate synthase I/III small subunit: M3Q_796.
2. (S)-2-Acetolactate <=> 3-Hydroxy-3-methyl-2-oxobutanoic acid (R05071, EC 1.1.1.86). Catalysed by ketol-acid reductoisomerase: M3Q_797.
3. 3-Hydroxy-3-methyl-2-oxobutanoic acid => (R)-2,3-Dihydroxy-3-methylbutanoate. (R)-2,3-Dihydroxy-3-methylbutanoate + NADP+ <=> 3-Hydroxy-3-methyl-2-oxobutanoic acid + NADPH + H+ (R04440, EC 1.1.1.86). Catalysed by ketol-acid reductoisomerase: M3Q_797.
  Alternative to steps 2-3: (S)-2-Acetolactate => (R)-2,3-Dihydroxy-3-methylbutanoate. (R)-2,3-Dihydroxy-3-methylbutanoate + NADP+ <=> (S)-2-Acetolactate + NADPH + H+ (R04439, EC 1.1.1.86). Catalysed by ketol-acid reductoisomerase: M3Q_797.
4. (R)-2,3-Dihydroxy-3-methylbutanoate => 3-Methyl-2-oxobutanoic acid. (R)-2,3-Dihydroxy-3-methylbutanoate <=> 3-Methyl-2-oxobutanoic acid + H2O (R04441, EC 4.2.1.9). Catalysed by dihydroxy-acid dehydratase: M3Q_197.
5. 3-Methyl-2-oxobutanoic acid <=> L-Valine. L-Valine + 2-Oxoglutarate <=> 3-Methyl-2-oxobutanoic acid + L-Glutamate (R01214, EC 2.6.1.42). Catalysed by branched-chain amino acid aminotransferase: M3Q_3392.
6. New starting compound: 2-Oxobutanoate => (S)-2-Aceto-2-hydroxybutanoate. Pyruvate + 2-Oxobutanoate <=> (S)-2-Aceto-2-hydroxybutanoate + CO2 (R08648, EC 2.2.1.6). Catalysed by acetolactate synthase I/II/III large subunit: M3Q_1256, M3Q_795; acetolactate synthase I/III small subunit: M3Q_796.
7. (S)-2-Aceto-2-hydroxybutanoate <=> (R)-3-Hydroxy-3-methyl-2-oxopentanoate (R05069, EC 1.1.1.86). Catalysed by ketol-acid reductoisomerase: M3Q_797.
8. (R)-3-Hydroxy-3-methyl-2-oxopentanoate => (R)-2,3-Dihydroxy-3-methylpentanoate. (R)-2,3-Dihydroxy-3-methylpentanoate + NADP+ <=> (R)-3-Hydroxy-3-methyl-2-oxopentanoate + NADPH + H+ (R05068, EC 1.1.1.86). Catalysed by ketol-acid reductoisomerase: M3Q_797.
9. (R)-2,3-Dihydroxy-3-methylpentanoate => (S)-3-Methyl-2-oxopentanoic acid. (R)-2,3-Dihydroxy-3-methylpentanoate <=> (S)-3-Methyl-2-oxopentanoic acid + H2O (R05070, EC 4.2.1.9). Catalysed by dihydroxy-acid dehydratase: M3Q_197.
10. (S)-3-Methyl-2-oxopentanoic acid <=> L-Isoleucine. L-Isoleucine + 2-Oxoglutarate <=> (S)-3-Methyl-2-oxopentanoic acid + L-Glutamate (R02199, EC 2.6.1.42). Catalysed by branched-chain amino acid aminotransferase: M3Q_3392.

## Reaction sequence 2
1. Oxaloacetate + Acetyl-CoA => Citrate. Citrate + CoA <=> Acetyl-CoA + H2O + Oxaloacetate (R00351, EC 2.3.3.1, 2.3.3.5). Catalysed by citrate synthase: M3Q_3193; 2-methylcitrate synthase: M3Q_311.
2. Citrate => Isocitrate. Citrate <=> cis-Aconitate + H2O (R01325, EC 4.2.1.3). Catalysed by aconitate hydratase: M3Q_806; aconitate hydratase 2 / 2-methylisocitrate dehydratase: M3Q_2577. Then: Isocitrate <=> cis-Aconitate + H2O (R01900, EC 4.2.1.3). Catalysed by aconitate hydratase: M3Q_806; aconitate hydratase 2 / 2-methylisocitrate dehydratase: M3Q_2577. Alternatively: Citrate <=> Isocitrate (R01324, EC 4.2.1.3). Catalysed by aconitate hydratase: M3Q_806; aconitate hydratase 2 / 2-methylisocitrate dehydratase: M3Q_2577.
3. Isocitrate => 2-Oxoglutarate. Isocitrate + NADP+ <=> Oxalosuccinate + NADPH + H+ (R01899, EC 1.1.1.42). Catalysed by isocitrate dehydrogenase: M3Q_2989, M3Q_2991. Then: Oxalosuccinate <=> 2-Oxoglutarate + CO2 (R00268, EC 1.1.1.42). Catalysed by isocitrate dehydrogenase: M3Q_2989, M3Q_2991. Alternatively: Isocitrate + NADP+ <=> 2-Oxoglutarate + CO2 + NADPH + H+ (R00267, EC 1.1.1.42). Catalysed by isocitrate dehydrogenase: M3Q_2989, M3Q_2991.

## Reaction sequence 3
1. L-Glutamate => N-Acetyl-L-glutamate. Acetyl-CoA + L-Glutamate <=> CoA + N-Acetyl-L-glutamate (R00259, EC 2.3.1.1). Catalysed by glutamate N-acetyltransferase / amino-acid N-acetyltransferase: M3Q_902; amino-acid N-acetyltransferase: M3Q_262.
2. N-Acetyl-L-glutamate => N-Acetyl-L-glutamate 5-phosphate. ATP + N-Acetyl-L-glutamate <=> ADP + N-Acetyl-L-glutamate 5-phosphate (R02649, EC 2.7.2.8). Catalysed by acetylglutamate kinase: M3Q_1084.
3. N-Acetyl-L-glutamate 5-phosphate => N-Acetyl-L-glutamate 5-semialdehyde. N-Acetyl-L-glutamate 5-semialdehyde + Orthophosphate + NADP+ <=> N-Acetyl-L-glutamate 5-phosphate + NADPH + H+ (R03443, EC 1.2.1.38). Catalysed by N-acetyl-gamma-glutamyl-phosphate reductase: M3Q_2370.
4. N-Acetyl-L-glutamate 5-semialdehyde => N-Acetylornithine. N-Acetylornithine + 2-Oxoglutarate <=> N-Acetyl-L-glutamate 5-semialdehyde + L-Glutamate (R02283, EC 2.6.1.11). Catalysed by acetylornithine/N-succinyldiaminopimelate aminotransferase: M3Q_2397.
5. N-Acetylornithine => L-Ornithine. N-Acetylornithine + L-Glutamate <=> L-Ornithine + N-Acetyl-L-glutamate (R02282, EC 2.3.1.35). Catalysed by glutamate N-acetyltransferase / amino-acid N-acetyltransferase: M3Q_902.

## Reaction sequence 4
1. 3-Methyl-2-oxobutanoic acid + Acetyl-CoA => alpha-Isopropylmalate. alpha-Isopropylmalate + CoA <=> Acetyl-CoA + 3-Methyl-2-oxobutanoic acid + H2O (R01213, EC 2.3.3.13). Catalysed by 2-isopropylmalate synthase: M3Q_728.
2. alpha-Isopropylmalate => (2R,3S)-3-Isopropylmalate. alpha-Isopropylmalate <=> 2-Isopropylmaleate + H2O (R03968, EC 4.2.1.33). Catalysed by 3-isopropylmalate/(R)-2-methylmalate dehydratase large subunit: M3Q_670; 3-isopropylmalate/(R)-2-methylmalate dehydratase small subunit: M3Q_671. Then: (2R,3S)-3-Isopropylmalate <=> 2-Isopropylmaleate + H2O (R04001, EC 4.2.1.33). Catalysed by 3-isopropylmalate/(R)-2-methylmalate dehydratase large subunit: M3Q_670; 3-isopropylmalate/(R)-2-methylmalate dehydratase small subunit: M3Q_671.
3. (2R,3S)-3-Isopropylmalate => 4-Methyl-2-oxopentanoate. (2R,3S)-3-Isopropylmalate + NAD+ <=> (2S)-2-Isopropyl-3-oxosuccinate + NADH + H+ (R04426, EC 1.1.1.85). Catalysed by 3-isopropylmalate dehydrogenase: M3Q_673. Then: 4-Methyl-2-oxopentanoate + CO2 <=> (2S)-2-Isopropyl-3-oxosuccinate (R01652). Non-enzymatic.

## Reaction sequence 5 (genes listed for only part of it)
1. L-Aspartate => 4-Phospho-L-aspartate. ATP + L-Aspartate <=> ADP + 4-Phospho-L-aspartate (R00480, EC 2.7.2.4). Catalysed by aspartate kinase: M3Q_1530.
2. 4-Phospho-L-aspartate => L-Aspartate 4-semialdehyde. L-Aspartate 4-semialdehyde + Orthophosphate + NADP+ <=> 4-Phospho-L-aspartate + NADPH + H+ (R02291, EC 1.2.1.11). Catalysed by aspartate-semialdehyde dehydrogenase: M3Q_682.
3. L-Aspartate 4-semialdehyde => L-2,4-Diaminobutanoate. L-Glutamate + L-Aspartate 4-semialdehyde <=> 2-Oxoglutarate + L-2,4-Diaminobutanoate (R06977, EC 2.6.1.76). Catalysed by diaminobutyrate-2-oxoglutarate transaminase: M3Q_2965.
4. L-2,4-Diaminobutanoate => N(gamma)-Acetyldiaminobutyrate. Reaction R06978. No gene is listed for this step.
5. N(gamma)-Acetyldiaminobutyrate => Ectoine. Reaction R06979. No gene is listed for this step.

## Reaction sequence 6 (genes listed for only part of it)
1. Pyruvate => (R)-2-Methylmalate. Reaction R07399. No gene is listed for this step.
2. (R)-2-Methylmalate => 2-Methylmaleate. (R)-2-Methylmalate <=> 2-Methylmaleate + H2O (R03896, EC 4.2.1.35). Catalysed by 3-isopropylmalate/(R)-2-methylmalate dehydratase large subunit: M3Q_670; 3-isopropylmalate/(R)-2-methylmalate dehydratase small subunit: M3Q_671.
3. 2-Methylmaleate => D-erythro-3-Methylmalate. 2-Methylmaleate + H2O <=> D-erythro-3-Methylmalate (R03898, EC 4.2.1.35). Catalysed by 3-isopropylmalate/(R)-2-methylmalate dehydratase large subunit: M3Q_670; 3-isopropylmalate/(R)-2-methylmalate dehydratase small subunit: M3Q_671.
4. D-erythro-3-Methylmalate => 2-Oxobutanoate. 2-Oxobutanoate + CO2 + NADH + H+ <=> D-erythro-3-Methylmalate + NAD+ (R00994, EC 1.1.1.85). Catalysed by 3-isopropylmalate dehydrogenase: M3Q_673.

## Further reactions
  2-Oxoglutarate <=> L-Glutamate. L-Alanine + 2-Oxoglutarate <=> Pyruvate + L-Glutamate (R00258, EC 2.6.1.2). Catalysed by alanine-synthesizing transaminase: M3Q_1855.
  Links 2-Oxoglutarate + L-Phenylalanine and L-Glutamate + Phenylpyruvate. L-Phenylalanine + 2-Oxoglutarate <=> Phenylpyruvate + L-Glutamate (R00694, EC 2.6.1.1). Catalysed by aspartate aminotransferase: M3Q_3020.
  Links 2-Oxoglutarate + L-Tyrosine and L-Glutamate + 3-(4-Hydroxyphenyl)pyruvate. L-Tyrosine + 2-Oxoglutarate <=> 3-(4-Hydroxyphenyl)pyruvate + L-Glutamate (R00734, EC 2.6.1.1). Catalysed by aspartate aminotransferase: M3Q_3020.
  2-Oxoglutarate => Succinyl-CoA. 2-Oxoglutarate + CoA + NAD+ <=> Succinyl-CoA + CO2 + NADH + H+ (R08549, EC 1.2.1.105). Catalysed by 2-oxoglutarate dehydrogenase E1 component: M3Q_3188; dihydrolipoyl dehydrogenase: M3Q_2089, M3Q_3186, M3Q_3313, M3Q_3418; 2-oxoglutarate dehydrogenase E2 component (dihydrolipoamide succinyltransferase): M3Q_3187, M3Q_3314.
  2-Oxoadipate => Glutaryl-CoA. 2-Oxoadipate + CoA + NAD+ <=> Glutaryl-CoA + CO2 + NADH + H+ (R01933, EC 1.2.1.-). Catalysed by dihydrolipoyl dehydrogenase: M3Q_2089, M3Q_3186, M3Q_3313, M3Q_3418; 2-oxoglutarate dehydrogenase E2 component (dihydrolipoamide succinyltransferase): M3Q_3187, M3Q_3314.
  Pyruvate => Acetyl-CoA. Pyruvate + CoA + NAD+ <=> Acetyl-CoA + CO2 + NADH + H+ (R00209, EC 1.2.1.104). Catalysed by pyruvate dehydrogenase E1 component: M3Q_64; dihydrolipoyl dehydrogenase: M3Q_2089, M3Q_3186, M3Q_3313, M3Q_3418; pyruvate dehydrogenase E2 component (dihydrolipoyllysine-residue acetyltransferase): M3Q_2088, M3Q_63.
  3-Methyl-2-oxobutanoic acid => 2-Methylpropanoyl-CoA. 3-Methyl-2-oxobutanoic acid + CoA + NAD+ <=> 2-Methylpropanoyl-CoA + CO2 + NADH + H+ (R01210, EC 1.2.1.25). Catalysed by dihydrolipoyl dehydrogenase: M3Q_2089, M3Q_3186, M3Q_3313, M3Q_3418.
  2-Oxobutanoate <=> (S)-2-Aminobutanoate. (S)-2-Aminobutanoate + 2-Oxoglutarate <=> 2-Oxobutanoate + L-Glutamate (R10991, EC 2.6.1.42). Catalysed by branched-chain amino acid aminotransferase: M3Q_3392.
  (S)-3-Methyl-2-oxopentanoic acid => (S)-2-Methylbutanoyl-CoA. (S)-3-Methyl-2-oxopentanoic acid + CoA + NAD+ <=> (S)-2-Methylbutanoyl-CoA + CO2 + NADH + H+ (R03171, EC 1.2.1.25). Catalysed by dihydrolipoyl dehydrogenase: M3Q_2089, M3Q_3186, M3Q_3313, M3Q_3418.
  Oxaloacetate <=> L-Aspartate. L-Aspartate + 2-Oxoglutarate <=> Oxaloacetate + L-Glutamate (R00355, EC 2.6.1.1). Catalysed by aspartate aminotransferase: M3Q_3020.
  alpha-Isopropylmalate => (2R,3S)-3-Isopropylmalate. (2R,3S)-3-Isopropylmalate <=> alpha-Isopropylmalate (R10170, EC 4.2.1.33). Catalysed by 3-isopropylmalate/(R)-2-methylmalate dehydratase large subunit: M3Q_670; 3-isopropylmalate/(R)-2-methylmalate dehydratase small subunit: M3Q_671.
  (2R,3S)-3-Isopropylmalate => 4-Methyl-2-oxopentanoate. (2R,3S)-3-Isopropylmalate + NAD+ <=> 4-Methyl-2-oxopentanoate + CO2 + NADH + H+ (R10052, EC 1.1.1.85). Catalysed by 3-isopropylmalate dehydrogenase: M3Q_673.
  4-Methyl-2-oxopentanoate <=> L-Leucine. L-Leucine + 2-Oxoglutarate <=> 4-Methyl-2-oxopentanoate + L-Glutamate (R01090, EC 2.6.1.42). Catalysed by branched-chain amino acid aminotransferase: M3Q_3392.
  4-Methyl-2-oxopentanoate => 3-Methylbutanoyl-CoA. 4-Methyl-2-oxopentanoate + CoA + NAD+ <=> 3-Methylbutanoyl-CoA + CO2 + NADH + H+ (R01651, EC 1.2.1.25). Catalysed by dihydrolipoyl dehydrogenase: M3Q_2089, M3Q_3186, M3Q_3313, M3Q_3418.
  2-(2'-Methylthio)ethylmalic acid <=> 3-(2'-Methylthio)ethylmalic acid (R08620, EC 4.2.1.170). Catalysed by 3-isopropylmalate/(R)-2-methylmalate dehydratase large subunit: M3Q_670.
  Links 2-Oxo-5-methylthiopentanoic acid and Homomethionine. 2-Oxo-5-methylthiopentanoic acid + L-Amino acid <=> Homomethionine + 2-Oxo acid (R08622, EC 2.6.1.-). Catalysed by branched-chain amino acid aminotransferase: M3Q_3392.
  2-(3'-Methylthio)propylmalic acid <=> 3-(3'-Methylthio)propylmalic acid (R08624, EC 4.2.1.170). Catalysed by 3-isopropylmalate/(R)-2-methylmalate dehydratase large subunit: M3Q_670.
  Links 2-Oxo-6-methylthiohexanoic acid and Dihomomethionine. 2-Oxo-6-methylthiohexanoic acid + L-Amino acid <=> Dihomomethionine + 2-Oxo acid (R08626, EC 2.6.1.-). Catalysed by branched-chain amino acid aminotransferase: M3Q_3392.
  2-(4'-Methylthio)butylmalic acid <=> 3-(4'-Methylthio)butylmalic acid (R08628, EC 4.2.1.170). Catalysed by 3-isopropylmalate/(R)-2-methylmalate dehydratase large subunit: M3Q_670.
  2-(5'-Methylthio)pentylmalic acid <=> 3-(5'-Methylthio)pentylmalic acid (R08634, EC 4.2.1.170). Catalysed by 3-isopropylmalate/(R)-2-methylmalate dehydratase large subunit: M3Q_670.
  2-(6'-Methylthio)hexylmalic acid <=> 3-(6'-Methylthio)hexylmalic acid (R08641, EC 4.2.1.170). Catalysed by 3-isopropylmalate/(R)-2-methylmalate dehydratase large subunit: M3Q_670.
  2-(7'-Methylthio)heptylmalic acid <=> 3-(7'-Methylthio)heptylmalic acid (R08645, EC 4.2.1.170). Catalysed by 3-isopropylmalate/(R)-2-methylmalate dehydratase large subunit: M3Q_670.

Name of this pathway: 2-Oxocarboxylic acid metabolism - Acinetobacter baumannii TYTH-1
KEGG pathway abh01210
Class: Pathway map

## Modules complete in this genome
  Valine/isoleucine biosynthesis, pyruvate => valine / 2-oxobutanoate => isoleucine (M00019)
  Ornithine biosynthesis, glutamate => ornithine (M00028)
  Citrate cycle, first carbon oxidation, oxaloacetate => 2-oxoglutarate (M00010)
  Citrate cycle, second carbon oxidation, 2-oxoglutarate => oxaloacetate (M00011)
  Leucine biosynthesis, 2-oxoisovalerate => 2-oxoisocaproate (M00432)
  Pyruvate oxidation, pyruvate => acetyl-CoA (M00307)
